486.36 (emmamglass/PATHGENN): Fatty acid biosynthesis
Organism: Neisseria lactamica
39 reactions and 20 genes.
The model file names no subsystems; reactions are grouped by the subsystem or pathway that their identifiers have in BiGG, VMH, KEGG or MetaCyc, so a group may be only a fragment of its pathway.
Gene identifiers with a prefix, such as nmc:NMC1472, appear to be sequence matches in KEGG and can belong to other species.

reaction | equation | compartment | EC | gene rule | PMID
rxn37337_c: Acyl-Coenzyme A Ligase | Palmitate + ATP + CoA → Palmitoyl-CoA + PPi + AMP + H+ | cytosol | 6.2.1.3 | nmc:NMC1472 or bgm:CAL15_20670 or nma:NMA1482 | -
rxn38011_c: ACCOACr | H2CO3 + ATP + Acetyl-CoA → ADP + Phosphate + H+ + Malonyl-CoA | cytosol | 6.4.1.2 | nla:NLA_9770 or nla:NLA_18040 or nla:NLA_18050 or nla:NLA_15630 | -
rxn30156_c: FabD | Malonyl-CoA + H+ + ACP ⇌ Malonyl-acyl-carrierprotein- + CoA | cytosol | 2.3.1.39, 2.3.1.85, 2.3.1.86 | nma:NMA0536 | -
rxn38482_c: 3-oxo-hexanoyl-[acyl-carrier protein] synthase | Butyryl-ACP + Malonyl-acyl-carrierprotein- ⇌ 3-Oxohexanoyl-[acp] + CO2 + ACP | cytosol | 2.3.1.179, 2.3.1.180, 2.3.1.41 | mfla:GO485_08230 or nla:NLA_1840 or nla:NLA_5780 or aok:A3BBH6_12050 or nla:NLA_5690 or dvn:HQ394_00695 | -
rxn38484_c: 3-Hydroxyhexanoyl-[Acyl-Carrier Protein] Reductase | D-3-Hydroxyhexanoyl-[acp] + NADP ⇌ NADPH + 3-Oxohexanoyl-[acp] | cytosol | 1.1.1.100, 2.3.1.85, 2.3.1.86 | nla:NLA_5790 or bagr:BA6348_04195 or nla:NLA_18670 | -
rxn31276_c: 3-oxoacyl-[acyl-carrier-protein] synthase | Myristoyl-ACP + Malonyl-acyl-carrierprotein- ⇌ 3-oxohexadecanoyl-acp + CO2 + ACP | cytosol | 2.3.1.179, 2.3.1.180, 2.3.1.41 | mfla:GO485_08230 or nla:NLA_1840 or nla:NLA_5780 or aok:A3BBH6_12050 or nla:NLA_5690 or dvn:HQ394_00695 | -
rxn31257_c: (3R)-3-Hydroxypalmitoyl-[acyl-carrier-protein]:NADP+ oxidoreductase | R-3-hydroxypalmitoyl-acyl-carrierprotein- + NADP + 2 H+ ⇌ NADPH + 3-oxohexadecanoyl-acp | cytosol | 1.1.1.100, 2.3.1.85, 2.3.1.86 | nla:NLA_5790 or bagr:BA6348_04195 or nla:NLA_18670 | -
rxn38486_c: 3-oxo-decanoyl-[acyl-carrier protein] synthase | Octanoyl-ACP + Malonyl-acyl-carrierprotein- ⇌ 3-oxodecanoyl-acp + CO2 + ACP | cytosol | 2.3.1.179, 2.3.1.180, 2.3.1.41 | mfla:GO485_08230 or nla:NLA_1840 or nla:NLA_5780 or aok:A3BBH6_12050 or nla:NLA_5690 or dvn:HQ394_00695 | -
rxn31255_c: (3R)-3-Hydroxydecanoyl-[acyl-carrier-protein]:NADP+ oxidoreductase | (R)-3-Hydroxydecanoyl-[acyl-carrier protein] + NADP ⇌ NADPH + H+ + 3-oxodecanoyl-acp | cytosol | 1.1.1.100, 2.3.1.85, 2.3.1.86 | nla:NLA_5790 or bagr:BA6348_04195 or nla:NLA_18670 | -
rxn38490_c: Beta-Ketoacyl-Acp Synthetase | Dodecanoyl-ACP + Malonyl-acyl-carrierprotein- ⇌ 3-oxotetradecanoyl-acp + CO2 + ACP | cytosol | 2.3.1.179, 2.3.1.180, 2.3.1.41 | mfla:GO485_08230 or nla:NLA_1840 or nla:NLA_5780 or aok:A3BBH6_12050 or nla:NLA_5690 or dvn:HQ394_00695 | -
rxn38492_c: 3-Oxo-Meristoyl-[Acyl-Carrier Protein] Reductase | NADP + HMA ⇌ NADPH + 3-oxotetradecanoyl-acp | cytosol | 1.1.1.100, 2.3.1.85, 2.3.1.86 | nla:NLA_5790 or bagr:BA6348_04195 or nla:NLA_18670 | -
rxn38485_c: 3-oxo-octanoyl-[acyl-carrier protein] synthase | Hexanoyl-ACP + H+ + Malonyl-acyl-carrierprotein- ⇌ 3-oxooctanoyl-acp + CO2 + ACP | cytosol | 2.3.1.179, 2.3.1.180, 2.3.1.41 | mfla:GO485_08230 or nla:NLA_1840 or nla:NLA_5780 or aok:A3BBH6_12050 or nla:NLA_5690 or dvn:HQ394_00695 | -
rxn31256_c: (3R)-3-Hydroxyoctanoyl-[acyl-carrier-protein]:NADP+ oxidoreductase | (R)-3-Hydroxyoctanoyl-[acyl-carrier protein] + NADP ⇌ NADPH + H+ + 3-oxooctanoyl-acp | cytosol | 1.1.1.100, 2.3.1.85, 2.3.1.86 | nla:NLA_5790 or bagr:BA6348_04195 or nla:NLA_18670 | -
rxn37965_c: Acetoacetyl-[Acyl-Carrier Protein] Synthase | Acetyl-ACP + Malonyl-acyl-carrierprotein- ⇌ Acetoacetyl-ACP + CO2 + ACP | cytosol | 2.3.1.179, 2.3.1.180, 2.3.1.41 | mfla:GO485_08230 or nla:NLA_1840 or nla:NLA_5780 or aok:A3BBH6_12050 or nla:NLA_5690 or dvn:HQ394_00695 | -
rxn31254_c: (3R)-3-Hydroxybutanoyl-[acyl-carrier protein]:NADP+ oxidoreductase | (R)-3-Hydroxybutanoyl-[acyl-carrier protein] + NADP ⇌ NADPH + Acetoacetyl-ACP | cytosol | 1.1.1.100, 2.3.1.85, 2.3.1.86 | nla:NLA_5790 or bagr:BA6348_04195 or nla:NLA_18670 | -
rxn38487_c: 3-oxo-dodecanoyl-[acyl-carrier protein] synthase | Decanoyl-ACP + Malonyl-acyl-carrierprotein- ⇌ 3-oxododecanoyl-acp + CO2 + ACP | cytosol | 2.3.1.179, 2.3.1.180, 2.3.1.41 | mfla:GO485_08230 or nla:NLA_1840 or nla:NLA_5780 or aok:A3BBH6_12050 or nla:NLA_5690 or dvn:HQ394_00695 | -
rxn38489_c: 3-Oxo-Dodecanoyl-[Acyl-Carrier Protein] Reductase | D-3-Hydroxydodecanoyl-[acp] + NADP ⇌ NADPH + 3-oxododecanoyl-acp | cytosol | 1.1.1.100, 2.3.1.85, 2.3.1.86 | nla:NLA_5790 or bagr:BA6348_04195 or nla:NLA_18670 | -
rxn30096_c: 3-Oxoacyl-[Acyl-Carrier-Protein] Synthase Homolog | hexadecanoyl-acp + H+ + Malonyl-acyl-carrierprotein- ⇌ 3-Oxostearoyl-[acp] + CO2 + ACP | cytosol | 2.3.1.-, 2.3.1.179, 2.3.1.41 | mfla:GO485_08230 or nla:NLA_1840 or nla:NLA_5780 or aok:A3BBH6_12050 or nla:NLA_5690 or dvn:HQ394_00695 | -
rxn31275_c: C-acyltransferase(decarboxylating, oxoacyl- and enoyl-reducing) | NAD + Myristoyl-ACP ⇌ (2E)-Tetradecenoyl-[acp] + NADH + 2 H+ | cytosol | 1.3.1.9, 2.3.1.86 | nme:NMB0336 | -
rxn30116_c: C-acyltransferase(decarboxylating, oxoacyl- and enoyl-reducing and | NADP + Myristoyl-ACP ⇌ NADPH + 2 H+ + (2E)-Tetradecenoyl-[acp] | cytosol | 1.3.1.10, 2.3.1.85 | nme:NMB0336 | -
rxn31326_c: Fatty-Acid Synthase | HMA ⇌ H2O + (2E)-Tetradecenoyl-[acp] | cytosol | 2.3.1.85, 2.3.1.86, 4.2.1.59 | nla:NLA_1270 or dtx:ATSB10_15310 | -
rxn31323_c: Fatty-Acid Synthase | (R)-3-Hydroxyoctanoyl-[acyl-carrier protein] ⇌ H2O + (2E)-Octenoyl-[acp] | cytosol | 2.3.1.85, 2.3.1.86, 4.2.1.58 | nla:NLA_1270 or dtx:ATSB10_15310 | -
rxn34718_c: Enoyl-[Acyl-Carrier-Protein] Reductase (Nadph) (N-C8:0) | (2E)-Octenoyl-[acp] + NADPH + H+ ⇌ NADP + Octanoyl-ACP | cytosol | 1.3.1.10, 1.3.1.39, 2.3.1.85 | nme:NMB0336 | -
rxn25746_c: Trans Oct-2-Enoyl-[Acp] Reductase | NAD + Octanoyl-ACP ⇌ NADH + H+ + (2E)-Octenoyl-[acp] | cytosol | 1.3.1.9, 2.3.1.86 | nme:NMB0336 | -
rxn31322_c: Fatty-Acid Synthase | D-3-Hydroxyhexanoyl-[acp] ⇌ H2O + (2E)-Hexenoyl-[acp] | cytosol | 2.3.1.85, 2.3.1.86, 4.2.1.58 | nla:NLA_1270 or dtx:ATSB10_15310 | -
rxn34717_c: Enoyl-[Acyl-Carrier-Protein] Reductase (Nadph) (N-C6:0) | (2E)-Hexenoyl-[acp] + NADPH + H+ ⇌ NADP + Hexanoyl-ACP | cytosol | 1.3.1.10, 1.3.1.39, 2.3.1.85 | nme:NMB0336 | -
rxn25745_c: Trans Hex-2-Enoyl-[Acp]-Reductase | NAD + Hexanoyl-ACP ⇌ NADH + H+ + (2E)-Hexenoyl-[acp] | cytosol | 1.3.1.9, 2.3.1.86 | nme:NMB0336 | -
rxn31324_c: Fatty-Acid Synthase | (R)-3-Hydroxydecanoyl-[acyl-carrier protein] ⇌ H2O + H+ + (2E)-Decenoyl-[acp] | cytosol | 2.3.1.85, 2.3.1.86, 4.2.1.58 | nla:NLA_1270 or dtx:ATSB10_15310 | -
rxn31272_c: 2enoyl-acp reductase (c10:0) | NAD + Decanoyl-ACP ⇌ (2E)-Decenoyl-[acp] + NADH + 2 H+ | cytosol | 1.3.1.9, 2.3.1.86 | nme:NMB0336 | -
rxn34709_c: Enoyl-[Acyl-Carrier-Protein] Reductase (Nadph) (N-C10:0) | NADPH + 2 H+ + (2E)-Decenoyl-[acp] ⇌ NADP + Decanoyl-ACP | cytosol | 1.3.1.10, 2.3.1.85 | nme:NMB0336 | -
rxn31321_c: Crotonoyl-[Acyl-Carrier-Protein] Hydratase | (R)-3-Hydroxybutanoyl-[acyl-carrier protein] ⇌ H2O + But-2-enoyl-[acyl-carrier protein] | cytosol | 4.2.1.58 | nla:NLA_1270 or dtx:ATSB10_15310 | -
rxn31253_c: 2enoyl-acp reductase (c4:0) | NAD + Butyryl-ACP ⇌ But-2-enoyl-[acyl-carrier protein] + NADH + 2 H+ | cytosol | 1.3.1.9, 2.3.1.86 | nme:NMB0336 | -
rxn34716_c: Enoyl-[Acyl-Carrier-Protein] Reductase (Nadph) (N-C4:0) | NADPH + 2 H+ + But-2-enoyl-[acyl-carrier protein] ⇌ NADP + Butyryl-ACP | cytosol | 1.3.1.10 | nme:NMB0336 | -
rxn31325_c: Fatty-Acid Synthase | D-3-Hydroxydodecanoyl-[acp] ⇌ H2O + (2E)-Dodecenoyl-[acp] | cytosol | 2.3.1.85, 2.3.1.86, 4.2.1.58 | nla:NLA_1270 or dtx:ATSB10_15310 | -
rxn25749_c: Trans Dodec-2-Enoyl-[Acp] Reductase | NAD + Dodecanoyl-ACP ⇌ (2E)-Dodecenoyl-[acp] + NADH + 2 H+ | cytosol | 1.3.1.9, 2.3.1.86 | nme:NMB0336 | -
rxn34710_c: Enoyl-[Acyl-Carrier-Protein] Reductase (Nadph) (N-C12:0) | NADPH + 2 H+ + (2E)-Dodecenoyl-[acp] ⇌ NADP + Dodecanoyl-ACP | cytosol | 1.3.1.10, 1.3.1.39, 2.3.1.85 | nme:NMB0336 | -
rxn31327_c: Fatty-Acid Synthase | 2 H+ + R-3-hydroxypalmitoyl-acyl-carrierprotein- ⇌ H2O + (2E)-Hexadecenoyl-[acp] | cytosol | 2.3.1.85, 2.3.1.86, 4.2.1.61 | nla:NLA_1270 or dtx:ATSB10_15310 | -
rxn31887_c: Hexadecanoyl-[Acyl-Carrier Protein:Malonyl-Coa | (2E)-Hexadecenoyl-[acp] + NADPH + H+ ⇌ NADP + hexadecanoyl-acp | cytosol | 1.3.1.10, 2.3.1.85 | nme:NMB0336 | -
rxn31277_c: 2enoyl-acp reductase (c16:0) | NAD + hexadecanoyl-acp ⇌ NADH + H+ + (2E)-Hexadecenoyl-[acp] | cytosol | 1.3.1.9, 2.3.1.86 | nme:NMB0336 | -

Genes: nmc:NMC1472, bgm:CAL15_20670, nma:NMA1482, nma:NMA0536, nla:NLA_9770, nla:NLA_18040, nla:NLA_18050, nla:NLA_15630, mfla:GO485_08230, nla:NLA_1840, nla:NLA_5780, aok:A3BBH6_12050, nla:NLA_5690, dvn:HQ394_00695, nla:NLA_5790, bagr:BA6348_04195, nla:NLA_18670, nme:NMB0336, nla:NLA_1270, dtx:ATSB10_15310